AGORA2 Staphylococcus aureus M1119: Butanoate metabolism
Organism: Staphylococcus aureus M1119
5 reactions and 5 genes.

- (S)-2-Acetolactate + H+ → (R)-Acetoin + CO2 in the cytosol. acetolactate decarboxylase (EC 4.1.1.5), encoded by U5U_RS09395 or U5U_RS06065. MetaNetX MNXR79588.
- (R)-Acetoin + CoA + NAD+ ⇌ Acetaldehyde + Acetyl-CoA + H+ + NADH in the cytosol. acetoin dehydrogenase complex (EC 2.3.1.190), no gene assigned. MetaNetX MNXR9077.
- R R 2 3 Butanediol + NAD+ ⇌ (R)-Acetoin + H+ + NADH in the cytosol. R R butanediol dehydrogenase (EC 1.1.1.4), encoded by U5U_RS07190. MetaNetX MNXR79587.
- crotonoyl-CoA(4-) + H+ + NADH ⇌ Butanoyl-CoA + NAD+ in the cytosol. acyl-CoA dehydrogenase (butanoyl-CoA) (EC 1.3.8.1), encoded by U5U_RS07430 or U5U_RS04520. MetaNetX MNXR410.
- H+ + trans-Hex-2-enoyl-CoA + NADH ⇌ Hexanoyl-CoA (n-C6:0CoA) + NAD+ in the cytosol. acyl-CoA dehydrogenase (hexanoyl-CoA) (EC 1.3.8.1), encoded by U5U_RS04520 or U5U_RS07430. MetaNetX MNXR413.

Genes: U5U_RS09395, U5U_RS06065, U5U_RS07430, U5U_RS04520, U5U_RS07190